Threonine and Lysine Metabolism in Bacillus rubiinfantis
Subsystem of EMBL GEMs Bacillus rubiinfantis, a genome-scale metabolic model of Bacillus rubiinfantis. It holds 13 reactions and 22 genes.
The model file names no subsystems; reactions are grouped by the subsystem or pathway that their identifiers have in BiGG, VMH, KEGG or MetaCyc, so a group may be only a fragment of its pathway.

1. Aspartate kinase (ASPK), EC 2.7.2.4
   L-Aspartate + ATP ⇌ 4-Phospho-L-aspartate + ADP  (cytosol)
   Genes: WP_042354858.1 or WP_042355447.1 or WP_042356220.1

2. Aspartate-semialdehyde dehydrogenase (ASAD), EC 1.2.1.11
   L-Aspartate 4-semialdehyde + NADP+ + Phosphate ⇌ 4-Phospho-L-aspartate + H+ + NADPH  (cytosol)
   Genes: WP_042356221.1

3. Homoserine dehydrogenase (NADPH) (HSDy), EC 1.1.1.3
   L-Homoserine + NADP+ ⇌ L-Aspartate 4-semialdehyde + H+ + NADPH  (cytosol)
   Genes: WP_042353797.1 or WP_042356747.1

4. Dihydrodipicolinate synthase (DHDPS)
   L-Aspartate 4-semialdehyde + Pyruvate → 2,3-Dihydrodipicolinate + H+ + 2 H2O  (cytosol)
   Genes: WP_042353775.1 or WP_042356219.1

5. Dihydrodipicolinate reductase (NADPH) (DHDPRy), EC 1.3.1.26
   2,3-Dihydrodipicolinate + H+ + NADPH → NADP+ + 2,3,4,5-Tetrahydrodipicolinate  (cytosol)
   Genes: WP_042355285.1

6. Tetrahydrodipicolinate succinylase (THDPS), EC 2.3.1.117
   H2O + Succinyl-CoA + 2,3,4,5-Tetrahydrodipicolinate → CoA + N-Succinyl-2-L-amino-6-oxoheptanedioate  (cytosol)
   Genes: WP_042353985.1

7. Succinyldiaminopimelate transaminase (SDPTA), EC 2.6.1.17
   2-Oxoglutarate + N-Succinyl-LL-2,6-diaminoheptanedioate ⇌ L-Glutamate + N-Succinyl-2-L-amino-6-oxoheptanedioate  (cytosol)
   Genes: WP_042355477.1 or WP_042357425.1

8. Homoserine kinase (HSK), EC 2.7.1.39
   ATP + L-Homoserine → ADP + H+ + O-Phospho-L-homoserine  (cytosol)
   Genes: WP_042353795.1

9. Threonine synthase (THRS), EC 4.2.3.1
   H2O + O-Phospho-L-homoserine → Phosphate + L-Threonine  (cytosol)
   Genes: WP_042353796.1 or WP_042356815.1

10. Succinyl-diaminopimelate desuccinylase (SDPDS), EC 3.5.1.18
   H2O + N-Succinyl-LL-2,6-diaminoheptanedioate → LL-2,6-Diaminoheptanedioate + Succinate  (cytosol)
   Genes: WP_042354265.1 or WP_042355123.1 or WP_042355384.1

11. Diaminopimelate epimerase (DAPE), EC 5.1.1.7
   LL-2,6-Diaminoheptanedioate ⇌ Meso-2,6-Diaminoheptanedioate  (cytosol)
   Genes: WP_042355403.1

12. Diaminopimelate decarboxylase (DAPDC), EC 4.1.1.20
   Meso-2,6-Diaminoheptanedioate + H+ → CO2 + L-Lysine  (cytosol)
   Genes: WP_042354252.1 or WP_042355213.1

13. Lysine decarboxylase (LYSDC), EC 4.1.1.18
   H+ + L-Lysine → 1,5-Diaminopentane + CO2  (cytosol)
   Genes: WP_042354608.1

Genes: WP_042356221.1, WP_042354858.1, WP_042355447.1, WP_042356220.1, WP_042354252.1, WP_042355213.1, WP_042355403.1, WP_042355285.1, WP_042353775.1, WP_042356219.1, WP_042353797.1, WP_042356747.1, WP_042353795.1, WP_042354608.1, WP_042354265.1, WP_042355123.1, WP_042355384.1, WP_042355477.1, WP_042357425.1, WP_042353985.1, WP_042353796.1, WP_042356815.1